# Biosynthesis of amino acids - Anaerohalosphaera lusitana
KEGG pathway alus01230
Organism: Anaerohalosphaera lusitana (Prokaryotes > Bacteria > Planctomycetota > Anaerohalosphaera)
Derived from the reference map by orthology, which does not show that the pathway is active here.
Class: Pathway map

Valine/isoleucine biosynthesis, pyruvate => valine / 2-oxobutanoate => isoleucine (module M00019, complete in this genome):
1) Pyruvate => (S)-2-Acetolactate. (S)-2-Acetolactate + CO2 <=> 2 Pyruvate (R00226, EC 2.2.1.6). Catalysed by acetolactate synthase I/II/III large subunit: ilvB (STSP2_00495); acetolactate synthase I/III small subunit: ilvH (STSP2_00496).
2) (S)-2-Acetolactate <=> 3-Hydroxy-3-methyl-2-oxobutanoic acid (R05071, EC 1.1.1.86). Catalysed by ketol-acid reductoisomerase: ilvC (STSP2_00497).
3) 3-Hydroxy-3-methyl-2-oxobutanoic acid => (R)-2,3-Dihydroxy-3-methylbutanoate. (R)-2,3-Dihydroxy-3-methylbutanoate + NADP+ <=> 3-Hydroxy-3-methyl-2-oxobutanoic acid + NADPH + H+ (R04440, EC 1.1.1.86). Catalysed by ketol-acid reductoisomerase: ilvC.
Alternative to steps 2-3: (S)-2-Acetolactate => (R)-2,3-Dihydroxy-3-methylbutanoate. (R)-2,3-Dihydroxy-3-methylbutanoate + NADP+ <=> (S)-2-Acetolactate + NADPH + H+ (R04439, EC 1.1.1.86). Catalysed by ketol-acid reductoisomerase: ilvC.
4) (R)-2,3-Dihydroxy-3-methylbutanoate => 3-Methyl-2-oxobutanoic acid. (R)-2,3-Dihydroxy-3-methylbutanoate <=> 3-Methyl-2-oxobutanoic acid + H2O (R04441, EC 4.2.1.9). Catalysed by dihydroxy-acid dehydratase: ilvD (STSP2_00759).
5) 3-Methyl-2-oxobutanoic acid <=> L-Valine. L-Valine + 2-Oxoglutarate <=> 3-Methyl-2-oxobutanoic acid + L-Glutamate (R01214, EC 2.6.1.42). Catalysed by branched-chain amino acid aminotransferase: dat_1 (STSP2_00897), ilvE (STSP2_03471).
6) New starting compound: 2-Oxobutanoate => (S)-2-Aceto-2-hydroxybutanoate. Pyruvate + 2-Oxobutanoate <=> (S)-2-Aceto-2-hydroxybutanoate + CO2 (R08648, EC 2.2.1.6). Catalysed by acetolactate synthase I/II/III large subunit: ilvB; acetolactate synthase I/III small subunit: ilvH.
7) (S)-2-Aceto-2-hydroxybutanoate <=> (R)-3-Hydroxy-3-methyl-2-oxopentanoate (R05069, EC 1.1.1.86). Catalysed by ketol-acid reductoisomerase: ilvC.
8) (R)-3-Hydroxy-3-methyl-2-oxopentanoate => (R)-2,3-Dihydroxy-3-methylpentanoate. (R)-2,3-Dihydroxy-3-methylpentanoate + NADP+ <=> (R)-3-Hydroxy-3-methyl-2-oxopentanoate + NADPH + H+ (R05068, EC 1.1.1.86). Catalysed by ketol-acid reductoisomerase: ilvC.
9) (R)-2,3-Dihydroxy-3-methylpentanoate => (S)-3-Methyl-2-oxopentanoic acid. (R)-2,3-Dihydroxy-3-methylpentanoate <=> (S)-3-Methyl-2-oxopentanoic acid + H2O (R05070, EC 4.2.1.9). Catalysed by dihydroxy-acid dehydratase: ilvD.
10) (S)-3-Methyl-2-oxopentanoic acid <=> L-Isoleucine. L-Isoleucine + 2-Oxoglutarate <=> (S)-3-Methyl-2-oxopentanoic acid + L-Glutamate (R02199, EC 2.6.1.42). Catalysed by branched-chain amino acid aminotransferase: dat_1, ilvE.

Lysine biosynthesis, DAP aminotransferase pathway, aspartate => lysine (module M00527, complete in this genome):
1) L-Aspartate => 4-Phospho-L-aspartate. ATP + L-Aspartate <=> ADP + 4-Phospho-L-aspartate (R00480, EC 2.7.2.4). Catalysed by aspartate kinase: lysC (STSP2_01831).
2) 4-Phospho-L-aspartate => L-Aspartate 4-semialdehyde. L-Aspartate 4-semialdehyde + Orthophosphate + NADP+ <=> 4-Phospho-L-aspartate + NADPH + H+ (R02291, EC 1.2.1.11). Catalysed by aspartate-semialdehyde dehydrogenase: asd (STSP2_03399).
3) L-Aspartate 4-semialdehyde => (2S,4S)-4-Hydroxy-2,3,4,5-tetrahydrodipicolinate. L-Aspartate 4-semialdehyde + Pyruvate <=> (2S,4S)-4-Hydroxy-2,3,4,5-tetrahydrodipicolinate + H2O (R10147, EC 4.3.3.7). Catalysed by 4-hydroxy-tetrahydrodipicolinate synthase: dapA (STSP2_02953).
4) (2S,4S)-4-Hydroxy-2,3,4,5-tetrahydrodipicolinate => 2,3,4,5-Tetrahydrodipicolinate. 2,3,4,5-Tetrahydrodipicolinate + NAD+ + H2O <=> (2S,4S)-4-Hydroxy-2,3,4,5-tetrahydrodipicolinate + NADH + H+ (R04198, EC 1.17.1.8). Catalysed by 4-hydroxy-tetrahydrodipicolinate reductase: dapB (STSP2_02748). Alternatively: 2,3,4,5-Tetrahydrodipicolinate + NADP+ + H2O <=> (2S,4S)-4-Hydroxy-2,3,4,5-tetrahydrodipicolinate + NADPH + H+ (R04199, EC 1.17.1.8). Catalysed by 4-hydroxy-tetrahydrodipicolinate reductase: dapB.
5) 2,3,4,5-Tetrahydrodipicolinate => LL-2,6-Diaminoheptanedioate. LL-2,6-Diaminoheptanedioate + 2-Oxoglutarate <=> 2,3,4,5-Tetrahydrodipicolinate + L-Glutamate + H2O (R07613, EC 2.6.1.83). Catalysed by LL-diaminopimelate aminotransferase: dapL (STSP2_02190).
6) LL-2,6-Diaminoheptanedioate <=> meso-2,6-Diaminoheptanedioate (R02735, EC 5.1.1.7). Catalysed by diaminopimelate epimerase: dapF (STSP2_01570).
7) meso-2,6-Diaminoheptanedioate => L-Lysine. meso-2,6-Diaminoheptanedioate <=> L-Lysine + CO2 (R00451, EC 4.1.1.20). Catalysed by diaminopimelate decarboxylase: lysA (STSP2_00686).

Tryptophan biosynthesis, chorismate => tryptophan (module M00023, complete in this genome):
1) Chorismate => Anthranilate. Chorismate + Ammonia <=> Anthranilate + Pyruvate + H2O (R00985, EC 4.1.3.27). Catalysed by anthranilate synthase component I: trpE (STSP2_01750); anthranilate synthase component II: pabA (STSP2_01751). Alternatively: Chorismate + L-Glutamine <=> Anthranilate + Pyruvate + L-Glutamate (R00986, EC 4.1.3.27). Catalysed by anthranilate synthase component I: trpE; anthranilate synthase component II: pabA.
2) Anthranilate => N-(5-Phospho-D-ribosyl)anthranilate. N-(5-Phospho-D-ribosyl)anthranilate + Diphosphate <=> Anthranilate + 5-Phospho-alpha-D-ribose 1-diphosphate (R01073, EC 2.4.2.18). Catalysed by anthranilate phosphoribosyltransferase: trpD2 (STSP2_01752).
3) N-(5-Phospho-D-ribosyl)anthranilate <=> 1-(2-Carboxyphenylamino)-1-deoxy-D-ribulose 5-phosphate (R03509, EC 5.3.1.24). Catalysed by phosphoribosylanthranilate isomerase: trpF (STSP2_01753).
4) 1-(2-Carboxyphenylamino)-1-deoxy-D-ribulose 5-phosphate => Indoleglycerol phosphate. 1-(2-Carboxyphenylamino)-1-deoxy-D-ribulose 5-phosphate <=> Indoleglycerol phosphate + CO2 + H2O (R03508, EC 4.1.1.48). Catalysed by indole-3-glycerol phosphate synthase: trpC (STSP2_01512).
5) Indoleglycerol phosphate => L-Tryptophan. L-Serine + Indoleglycerol phosphate <=> L-Tryptophan + D-Glyceraldehyde 3-phosphate + H2O (R02722, EC 4.2.1.20). Catalysed by tryptophan synthase alpha chain: trpA (STSP2_01755); tryptophan synthase beta chain: trpB_1 (STSP2_01754); tryptophan synthase beta chain: trpB_2 (STSP2_03486).

Ornithine biosynthesis, glutamate => ornithine (module M00028, complete in this genome):
1) L-Glutamate => N-Acetyl-L-glutamate. Acetyl-CoA + L-Glutamate <=> CoA + N-Acetyl-L-glutamate (R00259, EC 2.3.1.1). Catalysed by amino-acid N-acetyltransferase: argA (STSP2_02017); glutamate N-acetyltransferase / amino-acid N-acetyltransferase: argJ (STSP2_00666).
2) N-Acetyl-L-glutamate => N-Acetyl-L-glutamate 5-phosphate. ATP + N-Acetyl-L-glutamate <=> ADP + N-Acetyl-L-glutamate 5-phosphate (R02649, EC 2.7.2.8). Catalysed by acetylglutamate kinase: argB (STSP2_03414).
3) N-Acetyl-L-glutamate 5-phosphate => N-Acetyl-L-glutamate 5-semialdehyde. N-Acetyl-L-glutamate 5-semialdehyde + Orthophosphate + NADP+ <=> N-Acetyl-L-glutamate 5-phosphate + NADPH + H+ (R03443, EC 1.2.1.38). Catalysed by N-acetyl-gamma-glutamyl-phosphate reductase: argC (STSP2_00605).
4) N-Acetyl-L-glutamate 5-semialdehyde => N-Acetylornithine. N-Acetylornithine + 2-Oxoglutarate <=> N-Acetyl-L-glutamate 5-semialdehyde + L-Glutamate (R02283, EC 2.6.1.11). Catalysed by acetylornithine/N-succinyldiaminopimelate aminotransferase: argD (STSP2_03415).
5) N-Acetylornithine => L-Ornithine. N-Acetylornithine + H2O <=> Acetate + L-Ornithine (R00669, EC 3.5.1.16). Catalysed by acetylornithine deacetylase: argE (STSP2_00794). Alternatively: N-Acetylornithine + L-Glutamate <=> L-Ornithine + N-Acetyl-L-glutamate (R02282, EC 2.3.1.35). Catalysed by glutamate N-acetyltransferase / amino-acid N-acetyltransferase: argJ.

Pentose phosphate pathway, non-oxidative phase, fructose-6P => ribose-5P (module M00007, complete in this genome):
1) D-Fructose 6-phosphate + D-Glyceraldehyde 3-phosphate <=> D-Erythrose 4-phosphate + D-Xylulose 5-phosphate (R01067, EC 2.2.1.1). Catalysed by transketolase: tkt (STSP2_03460).
2) D-Erythrose 4-phosphate + D-Fructose 6-phosphate <=> Sedoheptulose 7-phosphate + D-Glyceraldehyde 3-phosphate. Sedoheptulose 7-phosphate + D-Glyceraldehyde 3-phosphate <=> D-Erythrose 4-phosphate + D-Fructose 6-phosphate (R08575, EC 2.2.1.2). Catalysed by transaldolase: talB (STSP2_03336).
3) Sedoheptulose 7-phosphate + D-Glyceraldehyde 3-phosphate <=> D-Ribose 5-phosphate + D-Xylulose 5-phosphate (R01641, EC 2.2.1.1). Catalysed by transketolase: tkt.
4) D-Xylulose 5-phosphate <=> D-Ribulose 5-phosphate. D-Ribulose 5-phosphate <=> D-Xylulose 5-phosphate (R01529, EC 5.1.3.1). Catalysed by ribulose-phosphate 3-epimerase: rpe (STSP2_00786).
5) D-Ribulose 5-phosphate <=> D-Ribose 5-phosphate. D-Ribose 5-phosphate <=> D-Ribulose 5-phosphate (R01056, EC 5.3.1.6). Catalysed by ribose 5-phosphate isomerase B: ywlF_1 (STSP2_00100), ywlF_2 (STSP2_02196).

Proline biosynthesis, glutamate => proline (module M00015, complete in this genome):
1) L-Glutamate => L-Glutamyl 5-phosphate. ATP + L-Glutamate <=> ADP + L-Glutamyl 5-phosphate (R00239, EC 2.7.2.11). Catalysed by glutamate 5-kinase: proB (STSP2_01423).
2) L-Glutamyl 5-phosphate => L-Glutamate 5-semialdehyde. L-Glutamate 5-semialdehyde + Orthophosphate + NADP+ <=> L-Glutamyl 5-phosphate + NADPH + H+ (R03313, EC 1.2.1.41). Catalysed by glutamate-5-semialdehyde dehydrogenase: proA (STSP2_01422).
3) L-Glutamate 5-semialdehyde => (S)-1-Pyrroline-5-carboxylate. L-Glutamate 5-semialdehyde <=> (S)-1-Pyrroline-5-carboxylate + H2O (R03314). Non-enzymatic.
4) (S)-1-Pyrroline-5-carboxylate => L-Proline. L-Proline + NADP+ <=> (S)-1-Pyrroline-5-carboxylate + NADPH + H+ (R01251, EC 1.5.1.2). Catalysed by pyrroline-5-carboxylate reductase: proC (STSP2_00598).

Arginine biosynthesis, ornithine => arginine (module M00844, complete in this genome):
1) Carbamoyl phosphate + L-Ornithine => L-Citrulline. Carbamoyl phosphate + L-Ornithine <=> Orthophosphate + L-Citrulline (R01398, EC 2.1.3.3). Catalysed by ornithine carbamoyltransferase: argF (STSP2_03416).
2) L-Citrulline + L-Aspartate => N-(L-Arginino)succinate. ATP + L-Citrulline + L-Aspartate <=> AMP + Diphosphate + N-(L-Arginino)succinate (R01954, EC 6.3.4.5). Catalysed by argininosuccinate synthase: argG (STSP2_02005).
3) N-(L-Arginino)succinate => L-Arginine + Fumarate. N-(L-Arginino)succinate <=> Fumarate + L-Arginine (R01086, EC 4.3.2.1). Catalysed by argininosuccinate lyase: argH1 (STSP2_02068).

Cysteine biosynthesis, serine => cysteine (module M00021, complete in this genome):
1) L-Serine => O-Acetyl-L-serine. L-Serine + Acetyl-CoA <=> O-Acetyl-L-serine + CoA (R00586, EC 2.3.1.30). Catalysed by serine O-acetyltransferase: cysE (STSP2_02790).
2) O-Acetyl-L-serine + Hydrogen sulfide => L-Cysteine. O-Acetyl-L-serine + Hydrogen sulfide <=> L-Cysteine + Acetate (R00897, EC 2.5.1.47). Catalysed by cysteine synthase: cysK1 (STSP2_02791).

Citrate cycle, first carbon oxidation, oxaloacetate => 2-oxoglutarate (module M00010, complete in this genome):
1) Oxaloacetate + Acetyl-CoA => Citrate. Citrate + CoA <=> Acetyl-CoA + H2O + Oxaloacetate (R00351, EC 2.3.3.3). Catalysed by citrate (Re)-synthase: leuA_2 (STSP2_00175).
2) Citrate => Isocitrate. Reaction R01325 then R01900 or R01324. No gene is listed for this step.
3) Isocitrate => 2-Oxoglutarate. Isocitrate + NADP+ <=> Oxalosuccinate + NADPH + H+ (R01899, EC 1.1.1.42). Catalysed by isocitrate dehydrogenase: icd (STSP2_01181). Then: Oxalosuccinate <=> 2-Oxoglutarate + CO2 (R00268, EC 1.1.1.42). Catalysed by isocitrate dehydrogenase: icd. Alternatively: Isocitrate + NADP+ <=> 2-Oxoglutarate + CO2 + NADPH + H+ (R00267, EC 1.1.1.42). Catalysed by isocitrate dehydrogenase: icd.

Lysine biosynthesis, succinyl-DAP pathway, aspartate => lysine (module M00016, partly present):
1) L-Aspartate => 4-Phospho-L-aspartate. Reaction R00480 (lysC), as in step 1 of module M00527.
2) 4-Phospho-L-aspartate => L-Aspartate 4-semialdehyde. Reaction R02291 (asd), as in step 2 of module M00527.
3) L-Aspartate 4-semialdehyde => (2S,4S)-4-Hydroxy-2,3,4,5-tetrahydrodipicolinate. Reaction R10147 (dapA), as in step 3 of module M00527.
4) (2S,4S)-4-Hydroxy-2,3,4,5-tetrahydrodipicolinate => 2,3,4,5-Tetrahydrodipicolinate. Reaction R04198 (dapB), as in step 4 of module M00527. Alternatively: Reaction R04199 (dapB), as in step 4 of module M00527.
5) 2,3,4,5-Tetrahydrodipicolinate => N-Succinyl-2-L-amino-6-oxoheptanedioate. Reaction R04365. No gene is listed for this step.
6) N-Succinyl-2-L-amino-6-oxoheptanedioate => N-Succinyl-LL-2,6-diaminoheptanedioate. N-Succinyl-LL-2,6-diaminoheptanedioate + 2-Oxoglutarate <=> N-Succinyl-2-L-amino-6-oxoheptanedioate + L-Glutamate (R04475, EC 2.6.1.17). Catalysed by acetylornithine/N-succinyldiaminopimelate aminotransferase: argD.
7) N-Succinyl-LL-2,6-diaminoheptanedioate => LL-2,6-Diaminoheptanedioate. N-Succinyl-LL-2,6-diaminoheptanedioate + H2O <=> Succinate + LL-2,6-Diaminoheptanedioate (R02734, EC 3.5.1.18). Catalysed by succinyl-diaminopimelate desuccinylase: dapE (STSP2_00705).
8) LL-2,6-Diaminoheptanedioate => meso-2,6-Diaminoheptanedioate. Reaction R02735 (dapF), as in step 6 of module M00527.
9) meso-2,6-Diaminoheptanedioate => L-Lysine. Reaction R00451 (lysA), as in step 7 of module M00527.

Histidine biosynthesis, PRPP => histidine (module M00026, partly present):
1) 5-Phospho-alpha-D-ribose 1-diphosphate => 1-(5-Phospho-D-ribosyl)-ATP. 1-(5-Phospho-D-ribosyl)-ATP + Diphosphate <=> ATP + 5-Phospho-alpha-D-ribose 1-diphosphate (R01071, EC 2.4.2.17). Catalysed by ATP phosphoribosyltransferase: hisG (STSP2_00811).
2) 1-(5-Phospho-D-ribosyl)-ATP => Phosphoribosyl-AMP. Reaction R04035. No gene is listed for this step.
3) Phosphoribosyl-AMP => 5-(5-Phospho-D-ribosylaminoformimino)-1-(5-phosphoribosyl)-imidazole-4-carboxamide. Phosphoribosyl-AMP + H2O <=> 5-(5-Phospho-D-ribosylaminoformimino)-1-(5-phosphoribosyl)-imidazole-4-carboxamide (R04037, EC 3.5.4.19). Catalysed by phosphoribosyl-AMP cyclohydrolase: STSP2_02049.
4) 5-(5-Phospho-D-ribosylaminoformimino)-1-(5-phosphoribosyl)-imidazole-4-carboxamide <=> N-(5'-Phospho-D-1'-ribulosylformimino)-5-amino-1-(5''-phospho-D-ribosyl)-4-imidazolecarboxamide (R04640, EC 5.3.1.16). Catalysed by phosphoribosylformimino-5-aminoimidazole carboxamide ribotide isomerase: hisA (STSP2_03430).
5) N-(5'-Phospho-D-1'-ribulosylformimino)-5-amino-1-(5''-phospho-D-ribosyl)-4-imidazolecarboxamide => D-erythro-1-(Imidazol-4-yl)glycerol 3-phosphate. N-(5'-Phospho-D-1'-ribulosylformimino)-5-amino-1-(5''-phospho-D-ribosyl)-4-imidazolecarboxamide + L-Glutamine <=> D-erythro-1-(Imidazol-4-yl)glycerol 3-phosphate + 1-(5'-Phosphoribosyl)-5-amino-4-imidazolecarboxamide + L-Glutamate (R04558, EC 4.3.2.10). Catalysed by imidazole glycerol-phosphate synthase subunit HisF: hisF (STSP2_00977); imidazole glycerol-phosphate synthase subunit HisH: hisH1 (STSP2_00976).
6) D-erythro-1-(Imidazol-4-yl)glycerol 3-phosphate => 3-(Imidazol-4-yl)-2-oxopropyl phosphate. D-erythro-1-(Imidazol-4-yl)glycerol 3-phosphate <=> 3-(Imidazol-4-yl)-2-oxopropyl phosphate + H2O (R03457, EC 4.2.1.19). Catalysed by imidazoleglycerol-phosphate dehydratase: hisB (STSP2_00783).
7) 3-(Imidazol-4-yl)-2-oxopropyl phosphate => L-Histidinol phosphate. L-Histidinol phosphate + 2-Oxoglutarate <=> 3-(Imidazol-4-yl)-2-oxopropyl phosphate + L-Glutamate (R03243, EC 2.6.1.9). Catalysed by histidinol-phosphate aminotransferase: hisC (STSP2_00784).
8) L-Histidinol phosphate => L-Histidinol. L-Histidinol phosphate + H2O <=> L-Histidinol + Orthophosphate (R03013, EC 3.1.3.15). Catalysed by histidinol-phosphatase (PHP family): STSP2_00441.
9) L-Histidinol => L-Histidinal. L-Histidinol + NAD+ <=> L-Histidinal + NADH + H+ (R03012, EC 1.1.1.23). Catalysed by histidinol dehydrogenase: hisD (STSP2_01525).
10) L-Histidinal => L-Histidine. L-Histidinal + H2O + NAD+ <=> L-Histidine + NADH + H+ (R01163, EC 1.1.1.23). Catalysed by histidinol dehydrogenase: hisD.

Methionine biosynthesis, aspartate => homoserine => methionine (module M00017, partly present):
1) L-Aspartate => 4-Phospho-L-aspartate. Reaction R00480 (lysC), as in step 1 of module M00527.
2) 4-Phospho-L-aspartate => L-Aspartate 4-semialdehyde. Reaction R02291 (asd), as in step 2 of module M00527.
3) L-Aspartate 4-semialdehyde => L-Homoserine. L-Homoserine + NAD+ <=> L-Aspartate 4-semialdehyde + NADH + H+ (R01773, EC 1.1.1.3). Catalysed by homoserine dehydrogenase: hom (STSP2_02487). Alternatively: L-Homoserine + NADP+ <=> L-Aspartate 4-semialdehyde + NADPH + H+ (R01775, EC 1.1.1.3). Catalysed by homoserine dehydrogenase: hom.
4) L-Homoserine => O-Succinyl-L-homoserine. Succinyl-CoA + L-Homoserine <=> CoA + O-Succinyl-L-homoserine (R01777, EC 2.3.1.46). Catalysed by homoserine O-acetyltransferase/O-succinyltransferase: metX (STSP2_00095).
5) O-Succinyl-L-homoserine => L-Cystathionine. Reaction R03260. No gene is listed for this step.
6) From the product of step 3: L-Homoserine => O-Phospho-L-homoserine. Reaction R01771. No gene is listed for this step.
7) O-Phospho-L-homoserine => L-Cystathionine. Reaction R13363. No gene is listed for this step.
8) L-Cystathionine => L-Homocysteine. L-Cystathionine + H2O <=> L-Homocysteine + Ammonia + Pyruvate (R01286, EC 4.4.1.13). Catalysed by cysteine-S-conjugate beta-lyase: patB (STSP2_02106).
9) L-Homocysteine => L-Methionine. 5-Methyltetrahydrofolate + L-Homocysteine <=> Tetrahydrofolate + L-Methionine (R00946, EC 2.1.1.13). Catalysed by 5-methyltetrahydrofolate--homocysteine methyltransferase: yitJ_2 (STSP2_01841); methionine synthase / methylenetetrahydrofolate reductase (NADH): yitJ_1 (STSP2_00682).

Shikimate pathway, phosphoenolpyruvate + erythrose-4P => chorismate (module M00022, partly present):
1) Phosphoenolpyruvate + D-Erythrose 4-phosphate => 2-Dehydro-3-deoxy-D-arabino-heptonate 7-phosphate. Phosphoenolpyruvate + D-Erythrose 4-phosphate + H2O <=> 2-Dehydro-3-deoxy-D-arabino-heptonate 7-phosphate + Orthophosphate (R01826, EC 2.5.1.54). Catalysed by 3-deoxy-7-phosphoheptulonate synthase: aroF_1 (STSP2_01563); 3-deoxy-7-phosphoheptulonate synthase: aroF_2 (STSP2_02852).
2) 2-Dehydro-3-deoxy-D-arabino-heptonate 7-phosphate => 3-Dehydroquinate. 2-Dehydro-3-deoxy-D-arabino-heptonate 7-phosphate <=> 3-Dehydroquinate + Orthophosphate (R03083, EC 4.2.3.4). Catalysed by 3-dehydroquinate synthase: aroB (STSP2_00845).
3) 3-Dehydroquinate => 3-Dehydroshikimate. 3-Dehydroquinate <=> 3-Dehydroshikimate + H2O (R03084, EC 4.2.1.10). Catalysed by 3-dehydroquinate dehydratase / shikimate dehydrogenase: aroE (STSP2_02003).
4) 3-Dehydroshikimate => Shikimate. Shikimate + NADP+ <=> 3-Dehydroshikimate + NADPH + H+ (R02413, EC 1.1.1.25). Catalysed by 3-dehydroquinate dehydratase / shikimate dehydrogenase: aroE.
5) Shikimate => Shikimate 3-phosphate. Reaction R02412. No gene is listed for this step.
6) Shikimate 3-phosphate => 5-O-(1-Carboxyvinyl)-3-phosphoshikimate. Phosphoenolpyruvate + Shikimate 3-phosphate <=> Orthophosphate + 5-O-(1-Carboxyvinyl)-3-phosphoshikimate (R03460, EC 2.5.1.19). Catalysed by 3-phosphoshikimate 1-carboxyvinyltransferase: aroA (STSP2_03451).
7) 5-O-(1-Carboxyvinyl)-3-phosphoshikimate => Chorismate. 5-O-(1-Carboxyvinyl)-3-phosphoshikimate <=> Chorismate + Orthophosphate (R01714, EC 4.2.3.5). Catalysed by chorismate synthase: aroC (STSP2_02871).

Glycolysis, core module involving three-carbon compounds (module M00002, partly present):
1) Glycerone phosphate <=> D-Glyceraldehyde 3-phosphate. D-Glyceraldehyde 3-phosphate <=> Glycerone phosphate (R01015, EC 5.3.1.1). Catalysed by triosephosphate isomerase (TIM): tpiA (STSP2_00358).
2) D-Glyceraldehyde 3-phosphate <=> 3-Phospho-D-glyceroyl phosphate. D-Glyceraldehyde 3-phosphate + Orthophosphate + NAD+ <=> 3-Phospho-D-glyceroyl phosphate + NADH + H+ (R01061, EC 1.2.1.12). Catalysed by glyceraldehyde 3-phosphate dehydrogenase (phosphorylating): gap (STSP2_00788).
3) 3-Phospho-D-glyceroyl phosphate <=> 3-Phospho-D-glycerate. Reaction R01512. No gene is listed for this step.
4) 3-Phospho-D-glycerate <=> 2-Phospho-D-glycerate. 2-Phospho-D-glycerate <=> 3-Phospho-D-glycerate (R01518, EC 5.4.2.12). Catalysed by 2,3-bisphosphoglycerate-independent phosphoglycerate mutase: gpmI (STSP2_02917); 2,3-bisphosphoglycerate-independent phosphoglycerate mutase: STSP2_02488.
5) 2-Phospho-D-glycerate <=> Phosphoenolpyruvate. 2-Phospho-D-glycerate <=> Phosphoenolpyruvate + H2O (R00658, EC 4.2.1.11). Catalysed by enolase 1/2/3: eno (STSP2_00004).
6) Phosphoenolpyruvate => Pyruvate. ATP + Pyruvate <=> ADP + Phosphoenolpyruvate (R00200, EC 2.7.1.40). Catalysed by pyruvate kinase: pyk (STSP2_01541).

Isoleucine biosynthesis, pyruvate => 2-oxobutanoate (module M00535, partly present):
1) Pyruvate => (R)-2-Methylmalate. Reaction R07399. No gene is listed for this step.
2) (R)-2-Methylmalate => 2-Methylmaleate. (R)-2-Methylmalate <=> 2-Methylmaleate + H2O (R03896, EC 4.2.1.35). Catalysed by 3-isopropylmalate/(R)-2-methylmalate dehydratase large subunit: dmdA_1 (STSP2_00436); 3-isopropylmalate/(R)-2-methylmalate dehydratase small subunit: dmdB (STSP2_00437).
3) 2-Methylmaleate => D-erythro-3-Methylmalate. 2-Methylmaleate + H2O <=> D-erythro-3-Methylmalate (R03898, EC 4.2.1.35). Catalysed by 3-isopropylmalate/(R)-2-methylmalate dehydratase large subunit: dmdA_1; 3-isopropylmalate/(R)-2-methylmalate dehydratase small subunit: dmdB.
4) D-erythro-3-Methylmalate => 2-Oxobutanoate. 2-Oxobutanoate + CO2 + NADH + H+ <=> D-erythro-3-Methylmalate + NAD+ (R00994, EC 1.1.1.85). Catalysed by 3-isopropylmalate dehydrogenase: leuB (STSP2_00438).

Formaldehyde assimilation, ribulose monophosphate pathway (module M00345, partly present):
1) D-Ribulose 5-phosphate + Formaldehyde <=> D-arabino-Hex-3-ulose 6-phosphate. Reaction R05338. No gene is listed for this step.
2) D-arabino-Hex-3-ulose 6-phosphate <=> D-Fructose 6-phosphate. Reaction R05339. No gene is listed for this step.
3) D-Fructose 6-phosphate <=> D-Fructose 1,6-bisphosphate. ATP + D-Fructose 6-phosphate <=> ADP + D-Fructose 1,6-bisphosphate (R00756, EC 2.7.1.11). Catalysed by 6-phosphofructokinase 1: pfp_2 (STSP2_03495); ATP-dependent phosphofructokinase / diphosphate-dependent phosphofructokinase: pfp_1 (STSP2_00415), pfkA1_1 (STSP2_01797), pfkA1_2 (STSP2_02411).
4) D-Fructose 1,6-bisphosphate <=> D-Glyceraldehyde 3-phosphate. D-Fructose 1,6-bisphosphate <=> Glycerone phosphate + D-Glyceraldehyde 3-phosphate (R01068, EC 4.1.2.13). Catalysed by fructose-bisphosphate aldolase, class II: fba (STSP2_03477); fructose-bisphosphate aldolase, class I: fbaB (STSP2_03190).

Further reactions:
N-Acetyl-L-citrulline => L-Citrulline. N-Acetyl-L-citrulline + H2O <=> Acetate + L-Citrulline (R09107, EC 3.5.1.16). Catalysed by acetylornithine deacetylase: argE.
L-Methionine => S-Adenosyl-L-methionine. Orthophosphate + Diphosphate + S-Adenosyl-L-methionine <=> ATP + L-Methionine + H2O (R00177, EC 2.5.1.6). Catalysed by S-adenosylmethionine synthetase: metK_1 (STSP2_01995), metK_2 (STSP2_02571).
O-Phospho-L-homoserine => L-Threonine. O-Phospho-L-homoserine + H2O <=> L-Threonine + Orthophosphate (R01466, EC 4.2.3.1). Catalysed by threonine synthase: thrC (STSP2_00177).
3-Phospho-D-glycerate <=> 3-Phosphonooxypyruvate. 3-Phospho-D-glycerate + NAD+ <=> 3-Phosphonooxypyruvate + NADH + H+ (R01513, EC 1.1.1.95). Catalysed by D-3-phosphoglycerate dehydrogenase / 2-oxoglutarate reductase: serA (STSP2_01699).
Chorismate <=> Prephenate (R01715, EC 5.4.99.5). Catalysed by chorismate mutase / prephenate dehydratase: pheA (STSP2_00357).
Prephenate => Phenylpyruvate. Prephenate <=> Phenylpyruvate + H2O + CO2 (R01373, EC 4.2.1.51). Catalysed by chorismate mutase / prephenate dehydratase: pheA.
Phenylpyruvate => L-Phenylalanine. L-Phenylalanine + 2-Oxoglutarate <=> Phenylpyruvate + L-Glutamate (R00694, EC 2.6.1.1, 2.6.1.9). Catalysed by aspartate aminotransferase: STSP2_02185, patA (STSP2_02342); histidinol-phosphate aminotransferase: hisC.
3-(4-Hydroxyphenyl)pyruvate => L-Tyrosine. L-Tyrosine + 2-Oxoglutarate <=> 3-(4-Hydroxyphenyl)pyruvate + L-Glutamate (R00734, EC 2.6.1.1, 2.6.1.9). Catalysed by aspartate aminotransferase: STSP2_02185, patA; histidinol-phosphate aminotransferase: hisC.
L-Arogenate => L-Phenylalanine. L-Arogenate <=> L-Phenylalanine + H2O + CO2 (R00691, EC 4.2.1.51). Catalysed by chorismate mutase / prephenate dehydratase: pheA.
D-Ribose 5-phosphate => 5-Phospho-alpha-D-ribose 1-diphosphate. ATP + D-Ribose 5-phosphate <=> AMP + 5-Phospho-alpha-D-ribose 1-diphosphate (R01049, EC 2.7.6.1). Catalysed by ribose-phosphate pyrophosphokinase: prs (STSP2_00469).
3-Methyl-2-oxobutanoic acid => alpha-Isopropylmalate. alpha-Isopropylmalate + CoA <=> Acetyl-CoA + 3-Methyl-2-oxobutanoic acid + H2O (R01213, EC 2.3.3.13). Catalysed by 2-isopropylmalate synthase: leuA_1 (STSP2_00120), leuA_3 (STSP2_00435).
alpha-Isopropylmalate => (2R,3S)-3-Isopropylmalate. (2R,3S)-3-Isopropylmalate <=> alpha-Isopropylmalate (R10170, EC 4.2.1.33). Catalysed by 3-isopropylmalate/(R)-2-methylmalate dehydratase large subunit: dmdA_1; 3-isopropylmalate/(R)-2-methylmalate dehydratase small subunit: dmdB.
(2R,3S)-3-Isopropylmalate => 4-Methyl-2-oxopentanoate. (2R,3S)-3-Isopropylmalate + NAD+ <=> 4-Methyl-2-oxopentanoate + CO2 + NADH + H+ (R10052, EC 1.1.1.85). Catalysed by 3-isopropylmalate dehydrogenase: leuB.
L-Aspartate <=> Oxaloacetate. L-Aspartate + 2-Oxoglutarate <=> Oxaloacetate + L-Glutamate (R00355, EC 2.6.1.1). Catalysed by aspartate aminotransferase: STSP2_02185, patA.
L-Glutamate => L-Glutamine. ATP + L-Glutamate + Ammonia <=> ADP + Orthophosphate + L-Glutamine (R00253, EC 6.3.1.2). Catalysed by glutamine synthetase: glnA (STSP2_02433).
L-Glutamine => L-Glutamate. 2 L-Glutamate + NADP+ <=> L-Glutamine + 2-Oxoglutarate + NADPH + H+ (R00114, EC 1.4.1.13). Catalysed by glutamate synthase (NADPH) large chain: gltB_1 (STSP2_02434); glutamate synthase (NADPH) small chain: gltB_2 (STSP2_02435), gltD (STSP2_02608).
L-Threonine <=> Glycine. L-Threonine <=> Glycine + Acetaldehyde (R00751, EC 4.1.2.48). Catalysed by threonine aldolase: ltaA (STSP2_03378).
Glycine <=> L-Serine. 5,10-Methylenetetrahydrofolate + Glycine + H2O <=> Tetrahydrofolate + L-Serine (R00945, EC 2.1.2.1). Catalysed by glycine hydroxymethyltransferase: glyA2 (STSP2_00523).
2-Oxoglutarate <=> L-Glutamate. L-Alanine + 2-Oxoglutarate <=> Pyruvate + L-Glutamate (R00258, EC 2.6.1.2). Catalysed by alanine-synthesizing transaminase: alaA (STSP2_03117).
(S)-1-Pyrroline-5-carboxylate => L-Proline. L-Proline + NAD+ <=> (S)-1-Pyrroline-5-carboxylate + NADH + H+ (R01248, EC 1.5.1.2). Catalysed by pyrroline-5-carboxylate reductase: proC.
O-Phospho-L-serine => L-Cysteine. O-Phospho-L-serine + Hydrogen sulfide <=> L-Cysteine + Orthophosphate (R07274, EC 2.5.1.47). Catalysed by cysteine synthase: cysK1.
L-Histidinol => L-Histidine. L-Histidinol + 2 NAD+ + H2O <=> L-Histidine + 2 NADH + 2 H+ (R01158, EC 1.1.1.23). Catalysed by histidinol dehydrogenase: hisD.
L-Leucine <=> 4-Methyl-2-oxopentanoate. L-Leucine + 2-Oxoglutarate <=> 4-Methyl-2-oxopentanoate + L-Glutamate (R01090, EC 2.6.1.42). Catalysed by branched-chain amino acid aminotransferase: dat_1, ilvE.

Modules complete in this genome:
Lysine biosynthesis, DAP aminotransferase pathway, aspartate => lysine (M00527)
Valine/isoleucine biosynthesis, pyruvate => valine / 2-oxobutanoate => isoleucine (M00019)
Cysteine biosynthesis, serine => cysteine (M00021)
Tryptophan biosynthesis, chorismate => tryptophan (M00023)
Ornithine biosynthesis, glutamate => ornithine (M00028)
Citrate cycle, first carbon oxidation, oxaloacetate => 2-oxoglutarate (M00010)
PRPP biosynthesis, ribose-5P => PRPP (M00005)
Pentose phosphate pathway, non-oxidative phase, fructose-6P => ribose-5P (M00007)
Proline biosynthesis, glutamate => proline (M00015)
Leucine biosynthesis, 2-oxoisovalerate => 2-oxoisocaproate (M00432)
Arginine biosynthesis, ornithine => arginine (M00844)
